A KEGG organism pathway
Organism: Chlamydia psittaci NJ1 (Prokaryotes > Bacteria > Chlamydiota > Chlamydia)
Genes are placed on KEGG's reference pathway by orthology. The organism may not use every step.

Reactions:
* L-Arginine => Agmatine. L-Arginine <=> Agmatine + CO2 (R00566, EC 4.1.1.19). Catalysed by arginine decarboxylase: aaxB (B712_0781).
* L-erythro-4-Hydroxyglutamate => (4R)-4-Hydroxy-2-oxoglutarate. L-erythro-4-Hydroxyglutamate + 2-Oxoglutarate <=> (4R)-4-Hydroxy-2-oxoglutarate + L-Glutamate (R05052, EC 2.6.1.1). Catalysed by aspartate aminotransferase: B712_0006.

This pathway is Arginine and proline metabolism - Chlamydia psittaci NJ1.
KEGG pathway cpsn00330
Class: Metabolism > Amino acid metabolism
